Geraniol degradation in Escherichia coli O55:H7 str. RM12579
Subsystem of Path2Models BMID000000142250, a genome-scale metabolic model of Escherichia coli O55:H7 str. RM12579. It holds 4 reactions and 3 genes.
The model assigns no subsystems; reactions are grouped by the KEGG pathway of their KEGG reaction, so a group may be only a fragment of its pathway. Arrows are two-way because the pipeline did not curate directions.

1. 3-methylcrotonyl-CoA:acetyl-CoA C-acyltransferase (MNXR17834_i), EC 2.3.1.16
   CoA + 5-methyl-3-oxo-4-hexenoyl-CoA <-> acetyl-CoA(4-) + 3-methylbut-2-enoyl-CoA  (intracellular)
   Genes: ECO55CA74_14270

2. 7-methyl-3-oxo-6-octenoyl-CoA:acetyl-CoA C-acyltransferase (MNXR60653_i), EC 2.3.1.-, 2.3.1.16
   CoA + 7-methyl-3-oxooct-6-enoyl-CoA OK <-> acetyl-CoA(4-) + 5-methylhex-4-enoyl-CoA  (intracellular)
   Genes: ECO55CA74_14270

3. 3-hydroxy-5-methylhex-4-enoyl-CoA:NAD+ oxidoreductase (MNXR17833_i), EC 1.1.1.35
   H(+) + NADH(2-) + 5-methyl-3-oxo-4-hexenoyl-CoA <-> 3-hydroxy-5-methylhex-4-enoyl-CoA + NAD(+)  (intracellular)
   Genes: ECO55CA74_14265 or ECO55CA74_22265

4. 3-hydroxy-5-methylhex-4-enoyl-CoA hydro-lyase (MNXR17832_i), EC 4.2.1.-, 4.2.1.17
   H2O + (2E)-5-methylhexa-2,4-dienoyl-CoA <-> 3-hydroxy-5-methylhex-4-enoyl-CoA  (intracellular)
   Genes: ECO55CA74_14265 or ECO55CA74_22265